dTDP-D-desosamine biosynthesis in Bacteroides thetaiotaomicron
Subsystem of Generated by homology with MetaCyc database (JunGeng/Microbiota-D3), a genome-scale metabolic model of Bacteroides thetaiotaomicron. It holds 3 reactions and 6 genes.

1. glucose-1-phosphate thymidylyltransferase;dTDP-glucose pyrophosphorylase, EC 2.7.7.24
   alpha-D-glucopyranose 1-phosphate + H+ + dTTP -> dTDP-alpha-D-glucose + diphosphate  (system)
   Genes: NP_809376.1 or NP_810930.1

2. dTDP-glucose 4,6-dehydratase;dTDP-D-glucose 4,6-dehydratase;dTDP-glucose-4,6-dehydratase, EC 4.2.1.46
   dTDP-alpha-D-glucose -> dTDP-4-dehydro-6-deoxy-alpha-D-glucopyranose + H2O  (system)
   Genes: NP_809379.1 or NP_810929.1

3. dTDP-4-amino-4,6-dideoxy-D-glucose transaminase, EC 2.6.1.33
   2-oxoglutarate + dTDP-viosamine <-> dTDP-4-dehydro-6-deoxy-alpha-D-glucopyranose + L-glutamate  (system)
   Genes: NP_811797.1 or NP_812288.1